Vibrio parahaemolyticus RIMD 2210633 SEED model (ModelSEED/ProjectNotebooks): Exchange and demand reactions
Organism: Vibrio parahaemolyticus RIMD 2210633
111 reactions.

Boundary reactions, extracellular, both ways: (CH3)3N; L-Methionine S-oxide; Phenylpropanoate; Urea; Uridine; Deoxyinosine; Thiamin; Na+; met-L-ala-L; L-Isoleucine; L-Tyrosine; HYXN; Thymidine; Deoxycytidine; Choline; Maltose; Ca2+; Vitamin B12r; H2O; ala-L-glu-L; D-Glucose; Deoxyuridine; D-mannose-6-phosphate; gly-asp-L; (CH3)3NO; Gly-Cys; Fumarate; L-Fucose 1-phosphate; D-glucose-6-phosphate; Myristic acid; gly-pro-L; L-Lactate; L-Methionine; Sulfate; Succinate; D-Fructose; Cytidine; Thyminose; L-Glutamate; Amylotriose; Gly-Phe; D-Ribose; Uracil; Ferrichrome; Vitamin B12; Ornithine; L-Valine; Phosphate; Gly-Tyr; Glycerol; NH3; L-Lysine; D-Methionine; Cytosine; Fe2+; Mn2+; Gly-Met; Mg; ala-L-Thr-L; ocdca; L-Serine; D-Mannitol; Citrate; H+; Zn2+; L-Cysteine; Gly-Leu; Co2+; Gly-Gln; Deoxyadenosine; L-Leucine; L-Proline; Ala-Leu; Nicotinamide ribonucleotide; O2; Palmitate; Cu2+; Cd2+; L-Arginine; Cadaverine; Molybdate; CO2; Cbl; Hg2+; L-alanylglycine; K+; L-methionine R-oxide; Ala-His; Glycerol-3-phosphate; Spermidine; BET; Fe(III)dicitrate; CELB; Cl-; ala-L-asp-L; Adenosine; gly-glu-L; TRHL; Deoxyguanosine; Maltohexaose; Formate; gly-asn-L; fe3; L-Arabinose; N-Acetyl-D-glucosamine; Putrescine; Inosine; Pb; Cys-Gly; Ala-Gln.
Boundary reactions, cytosol, both ways: Biomass.